One subsystem of filtered-Reactions.tbl (DriesClose/Validation-PaRMMoSaHN), a genome-scale metabolic model of an organism or community that the file does not name: 33 reactions and 19 genes.

1. ATP:D-glucose 6-phosphotransferase, EC 2.7.1.1, 2.7.1.2
   ATP + D-Glucose => H+ + ADP + D-glucose-6-phosphate  (cytosol)
   Genes: HFBJIN_24080 or HFBJIN_24985

2. D-glucose-6-phosphate aldose-ketose-isomerase, EC 5.3.1.9
   D-glucose-6-phosphate <=> D-fructose-6-phosphate  (cytosol)
   Genes: HFBJIN_01820

3. D-Fructose 6-phosphate:D-glyceraldehyde-3-phosphate glycolaldehyde transferase, EC 2.2.1.1
   D-fructose-6-phosphate + Glyceraldehyde3-phosphate <=> D-Xylulose5-phosphate + D-Erythrose4-phosphate  (cytosol)
   Genes: HFBJIN_12430 or HFBJIN_22695 or HFBJIN_23575

4. D-Ribulose-5-phosphate 3-epimerase, EC 5.1.3.1
   D-Ribulose5-phosphate <=> D-Xylulose5-phosphate  (cytosol)
   Genes: HFBJIN_03000 or HFBJIN_06495

5. Sedoheptulose-7-phosphate:D-glyceraldehyde-3-phosphate glycolaldehyde transferase, EC 2.2.1.1
   Glyceraldehyde3-phosphate + Sedoheptulose7-phosphate <=> ribose-5-phosphate + D-Xylulose5-phosphate  (cytosol)
   Genes: HFBJIN_12430 or HFBJIN_22695 or HFBJIN_23575

6. sedoheptulose-7-phosphate:D-glyceraldehyde-3-phosphate glycolaldehydetransferase, EC 2.2.1.1
   ribose-5-phosphate + Aminofructose 6-phosphate <=> Sedoheptulose7-phosphate + Iminoerythrose 4-phosphate  (cytosol)
   Genes: HFBJIN_12430 or HFBJIN_22695 or HFBJIN_23575

7. D-Sedoheptulose-7-phosphate:thiamin diphosphate glycolaldehydetransferase, EC 2.2.1.1
   TPP + Sedoheptulose7-phosphate <=> ribose-5-phosphate + 2-(1,2-Dihydroxyethyl)-TPP  (cytosol)
   Genes: HFBJIN_12430 or HFBJIN_22695 or HFBJIN_23575

8. D-xylulose-5-phosphate:thiamin diphosphate glycolaldehydetransferase, EC 2.2.1.1
   TPP + D-Xylulose5-phosphate <=> Glyceraldehyde3-phosphate + 2-(1,2-Dihydroxyethyl)-TPP  (cytosol)
   Genes: HFBJIN_12430 or HFBJIN_22695 or HFBJIN_23575

9. D-Glyceraldehyde-3-phosphate:NAD+ oxidoreductase(phosphorylating), EC 1.2.1.12
   Phosphate + NAD + Glyceraldehyde3-phosphate <=> H+ + NADH + 1,3-Bisphospho-D-glycerate  (cytosol)
   Genes: HFBJIN_03250

10. ATP:3-phospho-D-glycerate 1-phosphotransferase, EC 2.7.2.3
   ATP + 3-Phosphoglycerate <=> ADP + 1,3-Bisphospho-D-glycerate  (cytosol)
   Genes: HFBJIN_03255

11. Sedoheptulose-7-phosphate:D-glyceraldehyde-3-phosphate glycolaldehyde transferase, EC 2.2.1.1
   Glyceraldehyde3-phosphate + Sedoheptulose7-phosphate <=> D-Xylulose5-phosphate + alpha-D-Ribose 5-phosphate  (cytosol)
   Genes: HFBJIN_12430 or HFBJIN_22695 or HFBJIN_23575

12. beta-D-Fructose 6-phosphate:D-glyceraldehyde-3-phosphate glycolaldehyde transferase, EC 2.2.1.1
   Glyceraldehyde3-phosphate + 6-O-phosphonato-beta-D-fructofuranose <=> D-Xylulose5-phosphate + D-Erythrose4-phosphate  (cytosol)
   Genes: HFBJIN_12430 or HFBJIN_22695 or HFBJIN_23575

13. sedoheptulose-7-phosphate:D-glyceraldehyde-3-phosphate glycolaldehydetransferase, EC 2.2.1.1
   Aminofructose 6-phosphate + alpha-D-Ribose 5-phosphate <=> Sedoheptulose7-phosphate + Iminoerythrose 4-phosphate  (cytosol)
   Genes: HFBJIN_12430 or HFBJIN_22695 or HFBJIN_23575

14. D-Sedoheptulose-7-phosphate:thiamin diphosphate glycolaldehydetransferase, EC 2.2.1.1
   TPP + Sedoheptulose7-phosphate <=> 2-(1,2-Dihydroxyethyl)-TPP + alpha-D-Ribose 5-phosphate  (cytosol)
   Genes: HFBJIN_12430 or HFBJIN_22695 or HFBJIN_23575

15. beta-D-Glucose 6-phosphate ketol-isomerase, EC 5.3.1.9
   beta-D-Glucose 6-phosphate <=> D-fructose-6-phosphate  (cytosol)
   Genes: HFBJIN_01820

16. alpha-D-Glucose 6-phosphate ketol-isomerase, EC 5.3.1.9
   D-glucose-6-phosphate <=> beta-D-Glucose 6-phosphate  (cytosol)
   Genes: HFBJIN_01820

17. ATP:acetate phosphotransferase, EC 2.7.2.1
   ATP + Acetate <=> ADP + Acetylphosphate  (cytosol)
   Genes: HFBJIN_06555

18. 2-phospho-D-glycerate hydro-lyase (phosphoenolpyruvate-forming), EC 4.2.1.11
   2-Phospho-D-glycerate <=> H2O + Phosphoenolpyruvate  (cytosol)
   Genes: HFBJIN_03275 or HFBJIN_14035

19. ATP:pyruvate 2-O-phosphotransferase, EC 2.7.1.40
   H+ + ADP + Phosphoenolpyruvate => Pyruvate + ATP  (cytosol)
   Genes: HFBJIN_02740 or HFBJIN_24670

20. (S)-Lactate:NAD+ oxidoreductase, EC 1.1.1.27
   NAD + L-Lactate <=> H+ + Pyruvate + NADH  (cytosol)
   Genes: HFBJIN_05510 or HFBJIN_14420 or HFBJIN_20700 or HFBJIN_25060

21. GTP:pyruvate 2-O-phosphotransferase, EC 2.7.1.40
   H+ + Phosphoenolpyruvate + GDP => Pyruvate + GTP  (cytosol)
   Genes: HFBJIN_02740 or HFBJIN_24670

22. CTP:pyruvate 2-O-phosphotransferase, EC 2.7.1.40
   H+ + Phosphoenolpyruvate + CDP => Pyruvate + CTP  (cytosol)
   Genes: HFBJIN_02740 or HFBJIN_24670

23. UTP:pyruvate 2-O-phosphotransferase, EC 2.7.1.40
   H+ + UDP + Phosphoenolpyruvate => Pyruvate + UTP  (cytosol)
   Genes: HFBJIN_02740 or HFBJIN_24670

24. ITP:pyruvate 2-O-phosphotransferase, EC 2.7.1.40
   H+ + Phosphoenolpyruvate + IDP => Pyruvate + ITP  (cytosol)
   Genes: HFBJIN_02740 or HFBJIN_24670

25. dATP:pyruvate 2-O-phosphotransferase, EC 2.7.1.40
   H+ + Phosphoenolpyruvate + dADP => Pyruvate + dATP  (cytosol)
   Genes: HFBJIN_02740 or HFBJIN_24670

26. dGTP:pyruvate 2-O-phosphotransferase, EC 2.7.1.40
   H+ + Phosphoenolpyruvate + dGDP => Pyruvate + dGTP  (cytosol)
   Genes: HFBJIN_02740 or HFBJIN_24670

27. NTP:pyruvate O2-phosphotransferase, EC 2.7.1.40
   H+ + Phosphoenolpyruvate + NDP => Pyruvate + NTP  (cytosol)
   Genes: HFBJIN_02740 or HFBJIN_24670

28. ATP:beta-D-glucose 6-phosphotransferase, EC 2.7.1.1, 2.7.1.2
   beta-D-Glucose + ATP => H+ + ADP + beta-D-Glucose 6-phosphate  (cytosol)
   Genes: HFBJIN_24080 or HFBJIN_24985

29. 3-Mercaptolactate:NAD+ oxidoreductase, EC 1.1.1.27
   NAD + 3-Mercaptolactate <=> H+ + NADH + Mercaptopyruvate  (cytosol)
   Genes: HFBJIN_05510 or HFBJIN_14420 or HFBJIN_20700 or HFBJIN_25060

30. 3-Phospho-D-erythronate hydro-lyase, EC 4.2.1.11
   3-Phospho-D-erythronate <=> H2O + Phosphoenol-4-deoxy-3-tetrulosonate  (cytosol)
   Genes: HFBJIN_03275 or HFBJIN_14035

31. ATP:alpha-D-glucose 6-phosphotransferase, EC 2.7.1.1, 2.7.1.2
   ATP + ALPHA-D-GLUCOSE => H+ + ADP + 6-O-phosphonato-alpha-D-glucopyranose  (cytosol)
   Genes: HFBJIN_24080 or HFBJIN_24985

32. alpha-D-Glucose 6-phosphate ketol-isomerase, EC 5.3.1.9
   6-O-phosphonato-alpha-D-glucopyranose <=> 6-O-phosphonato-beta-D-fructofuranose  (cytosol)
   Genes: HFBJIN_01820

33. Ribulose Phosphate 3 Epimerase, EC 5.1.3.1
   L-ribulose-5-phosphate <=> L-Xylulose 5-phosphate  (cytosol)
   Genes: HFBJIN_03000 or HFBJIN_06495

Subsystem: BIFIDOSHUNT2